# Butanoate metabolism - Brucella abortus bv. 6 870
KEGG pathway babr00650
Organism: Brucella abortus bv. 6 870 (Prokaryotes > Bacteria > Alphaproteobacteria > Brucella)
Projected from a reference pathway through KEGG orthologs, so not all of it need apply to this organism.
Class: Metabolism > Carbohydrate metabolism

## GABA (gamma-Aminobutyrate) shunt (module M00027, complete in this genome)
(1) L-Glutamate => 4-Aminobutanoate. L-Glutamate <=> 4-Aminobutanoate + CO2 (R00261, EC 4.1.1.15). Catalysed by glutamate decarboxylase: DO74_2132.
(2) 4-Aminobutanoate <=> Succinate semialdehyde. 4-Aminobutanoate + Pyruvate <=> Succinate semialdehyde + L-Alanine (R10178, EC 2.6.1.96). Catalysed by 4-aminobutyrate---pyruvate transaminase: DO74_1677.
(3) Succinate semialdehyde => Succinate. Succinate semialdehyde + NAD+ + H2O <=> Succinate + NADH + H+ (R00713, EC 1.2.1.16). Catalysed by succinate-semialdehyde dehydrogenase / glutarate-semialdehyde dehydrogenase: DO74_2093, DO74_2576, DO74_278. Alternatively: Succinate semialdehyde + NADP+ + H2O <=> Succinate + NADPH + H+ (R00714, EC 1.2.1.16, 1.2.1.79). Catalysed by succinate-semialdehyde dehydrogenase / glutarate-semialdehyde dehydrogenase: DO74_2093, DO74_2576, DO74_278.

## Ketone body biosynthesis, acetyl-CoA => acetoacetate/3-hydroxybutyrate/acetone (module M00088, partly present)
(1) Acetyl-CoA <=> Acetoacetyl-CoA. 2 Acetyl-CoA <=> CoA + Acetoacetyl-CoA (R00238, EC 2.3.1.9). Catalysed by acetyl-CoA C-acetyltransferase: phbA (DO74_162), DO74_2845, DO74_3166.
(2) Acetoacetyl-CoA + Acetyl-CoA => (S)-3-Hydroxy-3-methylglutaryl-CoA. Reaction R01978. No gene is listed for this step.
(3) (S)-3-Hydroxy-3-methylglutaryl-CoA => Acetoacetate + Acetyl-CoA. (S)-3-Hydroxy-3-methylglutaryl-CoA <=> Acetyl-CoA + Acetoacetate (R01360, EC 4.1.3.4). Catalysed by hydroxymethylglutaryl-CoA lyase: DO74_1846.
(4) Acetoacetate <=> (R)-3-Hydroxybutanoate. (R)-3-Hydroxybutanoate + NAD+ <=> Acetoacetate + NADH + H+ (R01361, EC 1.1.1.30). Catalysed by 3-hydroxybutyrate dehydrogenase: DO74_156.
(5) From the product of step 3: Acetoacetate => Acetone. Reaction R01366. No gene is listed for this step.

## Further reactions
Acetoacetate => Acetoacetyl-CoA. ATP + Acetoacetate + CoA <=> AMP + Diphosphate + Acetoacetyl-CoA (R01357, EC 6.2.1.16). Catalysed by acetoacetyl-CoA synthetase: DO74_1842.
Succinate <=> Fumarate. Quinone + Succinate <=> Hydroquinone + Fumarate (R02164, EC 1.3.5.1). Catalysed by succinate dehydrogenase flavoprotein subunit: sdhA (DO74_43); succinate dehydrogenase iron-sulfur subunit: DO74_44; succinate dehydrogenase cytochrome b subunit: sdhC (DO74_41); succinate dehydrogenase membrane anchor subunit: sdhD (DO74_42).
Pyruvate => (S)-2-Acetolactate. (S)-2-Acetolactate + CO2 <=> 2 Pyruvate (R00226, EC 2.2.1.6). Catalysed by acetolactate synthase I/II/III large subunit: DO74_2702, ilvB (DO74_514); acetolactate synthase I/III small subunit: ilvN (DO74_515).
Butanoyl-CoA => Crotonoyl-CoA. Butanoyl-CoA + FAD <=> FADH2 + Crotonoyl-CoA (R01175, EC 1.3.8.1). Catalysed by butyryl-CoA dehydrogenase: DO74_3167.
Crotonoyl-CoA <=> (S)-3-Hydroxybutanoyl-CoA. (S)-3-Hydroxybutanoyl-CoA <=> Crotonoyl-CoA + H2O (R03026, EC 4.2.1.150, 4.2.1.17). Catalysed by enoyl-CoA hydratase: DO74_1861, DO74_2564; short-chain-enoyl-CoA hydratase: DO74_1996; 3-hydroxyacyl-CoA dehydrogenase / enoyl-CoA hydratase / 3-hydroxybutyryl-CoA epimerase: DO74_2846.
(S)-3-Hydroxybutanoyl-CoA <=> Acetoacetyl-CoA. (S)-3-Hydroxybutanoyl-CoA + NAD+ <=> Acetoacetyl-CoA + NADH + H+ (R01975, EC 1.1.1.35). Catalysed by 3-hydroxyacyl-CoA dehydrogenase / enoyl-CoA hydratase / 3-hydroxybutyryl-CoA epimerase: DO74_2846.
(S)-3-Hydroxybutanoyl-CoA <=> Acetoacetyl-CoA. (S)-3-Hydroxybutanoyl-CoA + NADP+ <=> Acetoacetyl-CoA + NADPH + H+ (R01976, EC 1.1.1.157). Catalysed by 3-hydroxybutyryl-CoA dehydrogenase: DO74_2070, DO74_2234, DO74_2565.
(S)-3-Hydroxybutanoyl-CoA <=> (R)-3-Hydroxybutanoyl-CoA (R03276, EC 5.1.2.3). Catalysed by 3-hydroxyacyl-CoA dehydrogenase / enoyl-CoA hydratase / 3-hydroxybutyryl-CoA epimerase: DO74_2846.
Succinyl-CoA <=> Succinate. Succinyl-CoA + Acetate <=> Acetyl-CoA + Succinate (R10343, EC 2.8.3.18). Catalysed by succinyl-CoA:acetate CoA-transferase: DO74_828.

## Modules complete in this genome
GABA (gamma-Aminobutyrate) shunt (M00027)
